One subsystem of blankName (saracardoso/Metabolic_Models), a genome-scale metabolic model of Homo sapiens: 67 reactions and 17 genes.

reaction | equation | compartment | EC | gene rule | PMID
MAR00156 | AMP + butyryl-CoA + PPi ⇌ ATP + butyrate + CoA | cytosol | 6.2.1.2 | ACSM3 or ACSM2B or ACSM1 or ACSM5 or ACSM2A or ACSM4 | -
MAR00165 | AMP + pentanoyl-CoA + PPi ⇌ ATP + CoA + valeric acid | cytosol | 6.2.1.2 | ACSM3 or ACSM2B or ACSM1 or ACSM5 or ACSM2A or ACSM4 | -
MAR00168 | AMP + hexanoyl-CoA + PPi ⇌ ATP + CoA + hexanoic acid | cytosol | 6.2.1.2 | ACSM3 or ACSM2B or ACSM1 or ACSM5 or ACSM2A or ACSM4 | -
MAR00171 | AMP + heptanoyl-CoA + PPi → ATP + CoA + heptylic acid | cytosol | 6.2.1.2 | ACSM3 or ACSM2B or ACSM1 or ACSM5 or ACSM2A or ACSM4 | - Closed in the default model.
MAR00174 | AMP + octanoyl-CoA + PPi ⇌ ATP + CoA + octanoic acid | cytosol | 6.2.1.2 | ACSM3 or ACSM2B or ACSM1 or ACSM5 or ACSM2A or ACSM4 | -
MAR00177 | AMP + nonanoyl-CoA + PPi → ATP + CoA + nonanoic acid | cytosol | 6.2.1.2 | ACSM3 or ACSM2B or ACSM1 or ACSM5 or ACSM2A or ACSM4 | - Closed in the default model.
MAR00180 | AMP + decanoyl-CoA + PPi ⇌ ATP + CoA + decanoic acid | cytosol | 6.2.1.2 | ACSM3 or ACSM2B or ACSM1 or ACSM5 or ACSM2A or ACSM4 | -
MAR00184 | AMP + PPi + undecanoyl-CoA → ATP + CoA + undecylic acid | cytosol | 6.2.1.2 | ACSM3 or ACSM2B or ACSM1 or ACSM5 or ACSM2A or ACSM4 | - Closed in the default model.
MAR00188 | AMP + lauroyl-CoA + PPi ⇌ ATP + CoA + lauric acid | cytosol | 6.2.1.3 | ACSL4 or ACSBG1 or ACSL3 or ACSBG2 or SLC27A2 or ACSL1 or ACSL6 or ACSL5 or MEIKIN | -
MAR00192 | AMP + PPi + tridecanoyl-CoA ⇌ ATP + CoA + tridecylic acid | cytosol | 6.2.1.3 | ACSL4 or ACSBG1 or ACSL3 or ACSBG2 or SLC27A2 or ACSL1 or ACSL6 or ACSL5 or MEIKIN | -
MAR00196 | AMP + myristoyl-CoA + PPi ⇌ ATP + CoA + myristic acid | cytosol | 6.2.1.3 | ACSL4 or ACSBG1 or ACSL3 or ACSBG2 or SLC27A2 or ACSL1 or ACSL6 or ACSL5 or MEIKIN | -
MAR00200 | (9E)-tetradecenoic acid + ATP + CoA ⇌ (9E)-tetradecenoyl-CoA + AMP + PPi | cytosol | 6.2.1.3 | ACSL4 or ACSBG1 or ACSL3 or ACSBG2 or SLC27A2 or ACSL1 or ACSL6 or ACSL5 or MEIKIN | -
MAR00204 | (7Z)-tetradecenoic acid + ATP + CoA ⇌ (7Z)-tetradecenoyl-CoA + AMP + PPi | cytosol | 6.2.1.3 | ACSL4 or ACSBG1 or ACSL3 or ACSBG2 or SLC27A2 or ACSL1 or ACSL6 or ACSL5 or MEIKIN | -
MAR00209 | 5-tetradecenoyl-CoA + AMP + PPi ⇌ ATP + CoA + physeteric acid | cytosol | 6.2.1.3 | ACSL4 or ACSBG1 or ACSL3 or ACSBG2 or SLC27A2 or ACSL1 or ACSL6 or ACSL5 or MEIKIN | -
MAR00213 | AMP + pentadecanoyl-CoA + PPi ⇌ ATP + CoA + pentadecylic acid | cytosol | 6.2.1.3 | ACSL4 or ACSBG1 or ACSL3 or ACSBG2 or SLC27A2 or ACSL1 or ACSL6 or ACSL5 or MEIKIN | -
MAR00217 | AMP + palmitoyl-CoA + PPi ⇌ ATP + CoA + palmitate | cytosol | 6.2.1.3 | ACSL4 or ACSBG1 or ACSL3 or ACSBG2 or SLC27A2 or ACSL1 or ACSL6 or ACSL5 or MEIKIN | 8584017, 10548543, 17379924, 17681178, 10548543
MAR00226 | AMP + palmitoleoyl-CoA + PPi → ATP + CoA + palmitolate | cytosol | 6.2.1.3 | ACSL4 or ACSBG1 or ACSL3 or ACSBG2 or SLC27A2 or ACSL1 or ACSL6 or ACSL5 or MEIKIN | 8584017, 9784915, 10479480 Closed in the default model.
MAR00233 | 7-hexadecenoyl-CoA + AMP + PPi ⇌ 7-palmitoleic acid + ATP + CoA | cytosol | 6.2.1.3 | ACSL4 or ACSBG1 or ACSL3 or ACSBG2 or SLC27A2 or ACSL1 or ACSL6 or ACSL5 or MEIKIN | -
MAR00237 | AMP + heptadecanoyl-CoA + PPi ⇌ ATP + CoA + margaric acid | cytosol | 6.2.1.3 | ACSL4 or ACSBG1 or ACSL3 or ACSBG2 or SLC27A2 or ACSL1 or ACSL6 or ACSL5 or MEIKIN | -
MAR00241 | (10Z)-heptadecenoic acid + ATP + CoA ⇌ (10Z)-heptadecenoyl-CoA + AMP + PPi | cytosol | 6.2.1.3 | ACSL4 or ACSBG1 or ACSL3 or ACSBG2 or SLC27A2 or ACSL1 or ACSL6 or ACSL5 or MEIKIN | -
MAR00245 | 9-heptadecenoyl-CoA + AMP + PPi ⇌ 9-heptadecylenic acid + ATP + CoA | cytosol | 6.2.1.3 | ACSL4 or ACSBG1 or ACSL3 or ACSBG2 or SLC27A2 or ACSL1 or ACSL6 or ACSL5 or MEIKIN | -
MAR00249 | AMP + PPi + stearoyl-CoA ⇌ ATP + CoA + stearate | cytosol | 6.2.1.3 | ACSL4 or ACSBG1 or ACOT2 or ACSL3 or ACSBG2 or SLC27A2 or ACSL1 or ACSL6 or ACOT4 or ACSL5 or MEIKIN | 8584017
MAR00255 | (13Z)-octadecenoic acid + ATP + CoA ⇌ (13Z)-octadecenoyl-CoA + AMP + PPi | cytosol | 6.2.1.3 | ACSL4 or ACSBG1 or ACSL3 or ACSBG2 or SLC27A2 or ACSL1 or ACSL6 or ACSL5 or MEIKIN | -
MAR00271 | (13Z)-octadecenoyl-CoA + AMP + PPi ⇌ (7Z)-octadecenoic acid + ATP + CoA | cytosol | 6.2.1.3 | ACSL4 or ACSBG1 or ACSL3 or ACSBG2 or SLC27A2 or ACSL1 or ACSL6 or ACSL5 or MEIKIN | -
MAR00259 | AMP + cis-vaccenoyl-CoA + PPi ⇌ ATP + cis-vaccenic acid + CoA | cytosol | 6.2.1.3 | ACSL4 or ACSBG1 or ACSL3 or ACSBG2 or SLC27A2 or ACSL1 or ACSL6 or ACSL5 or MEIKIN | -
MAR00263 | ATP + CoA + oleate → AMP + oleoyl-CoA + PPi | cytosol | 6.2.1.3 | ACSL4 or ACSBG1 or ACSL3 or ACSBG2 or SLC27A2 or ACSL1 or ACSL6 or ACSL5 or MEIKIN | 8584017 Closed in the default model.
MAR00267 | (9E)-octadecenoyl-CoA + AMP + PPi → ATP + CoA + elaidate | cytosol | 6.2.1.3 | ACSL4 or ACSBG1 or ACSL3 or ACSBG2 or SLC27A2 or ACSL1 or ACSL6 or ACSL5 or MEIKIN | - Closed in the default model.
MAR00275 | (6Z,9Z)-octadecadienoic acid + ATP + CoA ⇌ (6Z,9Z)-octadecadienoyl-CoA + AMP + PPi | cytosol | 6.2.1.3 | ACSL4 or ACSBG1 or ACSL3 or ACSBG2 or SLC27A2 or ACSL1 or ACSL6 or ACSL5 or MEIKIN | -
MAR00279 | AMP + nonadecanoyl-CoA + PPi ⇌ ATP + CoA + nonadecylic acid | cytosol | 6.2.1.3 | ACSL4 or ACSBG1 or ACSL3 or ACSBG2 or SLC27A2 or ACSL1 or ACSL6 or ACSL5 or MEIKIN | -
MAR00283 | AMP + eicosanoyl-CoA + PPi ⇌ ATP + CoA + eicosanoate | cytosol | 6.2.1.3 | ACSL4 or ACSBG1 or ACSL3 or ACSBG2 or SLC27A2 or ACSL1 or ACSL6 or ACSL5 or MEIKIN | -
MAR00289 | (13Z)-eicosenoic acid + ATP + CoA ⇌ (13Z)-eicosenoyl-CoA + AMP + PPi | cytosol | 6.2.1.3 | ACSL4 or ACSBG1 or ACSL3 or ACSBG2 or SLC27A2 or ACSL1 or ACSL6 or ACSL5 or MEIKIN | -
MAR00293 | (11Z)-eicosenoyl-CoA + AMP + PPi ⇌ ATP + cis-gondoic acid + CoA | cytosol | 6.2.1.3 | ACSL4 or ACSBG1 or ACSL3 or ACSBG2 or SLC27A2 or ACSL1 or ACSL6 or ACSL5 or MEIKIN | -
MAR00297 | 9-eicosenoic acid + ATP + CoA ⇌ 9-eicosenoyl-CoA + AMP + PPi | cytosol | 6.2.1.3 | ACSL4 or ACSBG1 or ACSL3 or ACSBG2 or SLC27A2 or ACSL1 or ACSL6 or ACSL5 or MEIKIN | -
MAR00301 | (8Z,11Z)-eicosadienoyl-CoA + AMP + PPi ⇌ 8,11-eicosadienoic acid + ATP + CoA | cytosol | 6.2.1.3 | ACSL4 or ACSBG1 or ACSL3 or ACSBG2 or SLC27A2 or ACSL1 or ACSL6 or ACSL5 or MEIKIN | -
MAR00305 | (5Z,8Z,11Z)-eicosatrienoyl-CoA + AMP + PPi → ATP + CoA + mead acid | cytosol | 6.2.1.3 | ACSL4 or ACSBG1 or ACSL3 or ACSBG2 or SLC27A2 or ACSL1 or ACSL6 or ACSL5 or MEIKIN | - Closed in the default model.
MAR00309 | AMP + heneicosanoyl-CoA + PPi ⇌ ATP + CoA + henicosanoic acid | cytosol | 6.2.1.3 | ACSL4 or ACSBG1 or ACSL3 or ACSBG2 or SLC27A2 or ACSL1 or ACSL6 or ACSL5 or MEIKIN | -
MAR00313 | AMP + docosanoyl-CoA + PPi ⇌ ATP + behenic acid + CoA | cytosol | 6.2.1.3 | ACSL4 or ACSBG1 or ACSL3 or ACSBG2 or SLC27A2 or ACSL1 or ACSL6 or ACSL5 or MEIKIN | -
MAR00319 | (13Z)-docosenoyl-CoA + AMP + PPi ⇌ ATP + cis-erucic acid + CoA | cytosol | 6.2.1.3 | ACSL4 or ACSBG1 or ACSL3 or ACSBG2 or SLC27A2 or ACSL1 or ACSL6 or ACSL5 or MEIKIN | -
MAR00323 | (11Z)-docosenoyl-CoA + AMP + PPi ⇌ ATP + cis-cetoleic acid + CoA | cytosol | 6.2.1.3 | ACSL4 or ACSBG1 or ACSL3 or ACSBG2 or SLC27A2 or ACSL1 or ACSL6 or ACSL5 or MEIKIN | -
MAR00327 | AMP + PPi + tricosanoyl-CoA ⇌ ATP + CoA + tricosanoic acid | cytosol | 6.2.1.3 | ACSL4 or ACSBG1 or ACSL3 or ACSBG2 or SLC27A2 or ACSL1 or ACSL6 or ACSL5 or MEIKIN | -
MAR00331 | AMP + PPi + tetracosanoyl-CoA ⇌ ATP + CoA + lignocerate | cytosol | 6.2.1.3 | ACSL4 or ACSBG1 or ACSL3 or ACSBG2 or SLC27A2 or ACSL1 or ACSL6 or ACSL5 or MEIKIN | -
MAR00337 | (15Z)-tetracosenoyl-CoA + AMP + PPi ⇌ ATP + CoA + nervonic acid | cytosol | 6.2.1.3 | ACSL4 or ACSBG1 or ACSL3 or ACSBG2 or SLC27A2 or ACSL1 or ACSL6 or ACSL5 or MEIKIN | -
MAR00341 | AMP + hexacosanoyl-CoA + PPi ⇌ ATP + cerotic acid + CoA | cytosol | 6.2.1.3 | ACSL4 or ACSBG1 or ACSL3 or ACSBG2 or SLC27A2 or ACSL1 or ACSL6 or ACSL5 or MEIKIN | -
MAR00345 | AMP + hexacosenoyl-CoA + PPi ⇌ ATP + CoA + ximenic acid | cytosol | 6.2.1.3 | ACSL4 or ACSBG1 or ACSL3 or ACSBG2 or SLC27A2 or ACSL1 or ACSL6 or ACSL5 or MEIKIN | -
MAR00349 | AMP + linolenoyl-CoA + PPi ⇌ ATP + CoA + linolenate | cytosol | 6.2.1.3 | ACSL4 or ACSBG1 or ACSL3 or ACSBG2 or SLC27A2 or ACSL1 or ACSL6 or ACSL5 or MEIKIN | -
MAR00353 | (6Z,9Z,12Z,15Z)-octadecatetraenoyl-CoA + AMP + PPi → ATP + CoA + stearidonic acid | cytosol | 6.2.1.3 | ACSL4 or ACSBG1 or ACSL3 or ACSBG2 or SLC27A2 or ACSL1 or ACSL6 or ACSL5 or MEIKIN | - Closed in the default model.
MAR00357 | (8Z,11Z,14Z,17Z)-eicosatetraenoyl-CoA + AMP + PPi ⇌ ATP + CoA + omega-3-arachidonic acid | cytosol | 6.2.1.3 | ACSL4 or ACSBG1 or ACSL3 or ACSBG2 or SLC27A2 or ACSL1 or ACSL6 or ACSL5 or MEIKIN | -
MAR00361 | (5Z,8Z,11Z,14Z,17Z)-eicosapentaenoyl-CoA + AMP + PPi ⇌ ATP + CoA + EPA | cytosol | 6.2.1.3 | ACSL4 or ACSBG1 or ACSL3 or ACSBG2 or SLC27A2 or ACSL1 or ACSL6 or ACSL5 or MEIKIN | 10479480, 9784915, 10479480, 9784915
MAR00365 | (7Z,10Z,13Z,16Z,19Z)-docosapentaenoyl-CoA + AMP + PPi ⇌ ATP + CoA + DPA | cytosol | 6.2.1.3 | ACSL4 or ACSBG1 or ACSL3 or ACSBG2 or SLC27A2 or ACSL1 or ACSL6 or ACSL5 or MEIKIN | -
MAR00369 | (9Z,12Z,15Z,18Z,21Z)-TPA + ATP + CoA ⇌ (9Z,12Z,15Z,18Z,21Z)-tetracosapentaenoyl-CoA + AMP + PPi | cytosol | 6.2.1.3 | ACSL4 or ACSBG1 or ACSL3 or ACSBG2 or SLC27A2 or ACSL1 or ACSL6 or ACSL5 or MEIKIN | -
MAR00373 | (6Z,9Z,12Z,15Z,18Z,21Z)-THA + ATP + CoA ⇌ (6Z,9Z,12Z,15Z,18Z,21Z)-tetracosahexaenoyl-CoA + AMP + PPi | cytosol | 6.2.1.3 | ACSL4 or ACSBG1 or ACSL3 or ACSBG2 or SLC27A2 or ACSL1 or ACSL6 or ACSL5 or MEIKIN | 9784915, 9784915
MAR00377 | (4Z,7Z,10Z,13Z,16Z,19Z)-docosahexaenoyl-CoA + AMP + PPi ⇌ ATP + CoA + DHA | cytosol | 6.2.1.3 | ACSL4 or ACSBG1 or ACSL3 or ACSBG2 or SLC27A2 or ACSL1 or ACSL6 or ACSL5 or MEIKIN | -
MAR00381 | (11Z,14Z,17Z)-eicosatrienoic acid + ATP + CoA ⇌ (11Z,14Z,17Z)-eicosatrienoyl-CoA + AMP + PPi | cytosol | 6.2.1.3 | ACSL4 or ACSBG1 or ACSL3 or ACSBG2 or SLC27A2 or ACSL1 or ACSL6 or ACSL5 or MEIKIN | -
MAR00385 | 13,16,19-docosatrienoic acid + ATP + CoA ⇌ 13,16,19-docosatrienoyl-CoA + AMP + PPi | cytosol | 6.2.1.3 | ACSL4 or ACSBG1 or ACSL3 or ACSBG2 or SLC27A2 or ACSL1 or ACSL6 or ACSL5 or MEIKIN | -
MAR00389 | 10,13,16,19-docosatetraenoic acid + ATP + CoA ⇌ 10,13,16,19-docosatetraenoyl-CoA + AMP + PPi | cytosol | 6.2.1.3 | ACSL4 or ACSBG1 or ACSL3 or ACSBG2 or SLC27A2 or ACSL1 or ACSL6 or ACSL5 or MEIKIN | -
MAR00393 | 12,15,18,21-tetracosatetraenoic acid + ATP + CoA ⇌ 12,15,18,21-tetracosatetraenoyl-CoA + AMP + PPi | cytosol | 6.2.1.3 | ACSL4 or ACSBG1 or ACSL3 or ACSBG2 or SLC27A2 or ACSL1 or ACSL6 or ACSL5 or MEIKIN | -
MAR00397 | AMP + linoleoyl-CoA + PPi → ATP + CoA + linoleate | cytosol | 6.2.1.3 | ACSL4 or ACSBG1 or ACSL3 or ACSBG2 or SLC27A2 or ACSL1 or ACSL6 or ACSL5 or MEIKIN | 8584017 Closed in the default model.
MAR00401 | AMP + gamma-linolenoyl-CoA + PPi ⇌ ATP + CoA + gamma-linolenate | cytosol | 6.2.1.3 | ACSL4 or ACSBG1 or ACSL3 or ACSBG2 or SLC27A2 or ACSL1 or ACSL6 or ACSL5 or MEIKIN | 8584017
MAR00405 | AMP + dihomo-gamma-linolenoyl-CoA + PPi ⇌ ATP + CoA + dihomo-gamma-linolenate | cytosol | 6.2.1.3 | ACSL4 or ACSBG1 or ACSL3 or ACSBG2 or SLC27A2 or ACSL1 or ACSL6 or ACSL5 or MEIKIN | -
MAR00409 | AMP + arachidonyl-CoA + PPi → arachidonate + ATP + CoA | cytosol | 6.2.1.3 | ACSL4 or ACSBG1 or ACSL3 or ACSBG2 or SLC27A2 or ACSL1 or ACSL6 or ACSL5 or MEIKIN | 8584017, 12525535, 11889465 Closed in the default model.
MAR00413 | (7Z,10Z,13Z,16Z)-docosatetraenoyl-CoA + AMP + PPi ⇌ adrenic acid + ATP + CoA | cytosol | 6.2.1.3 | ACSL4 or ACSBG1 or ACSL3 or ACSBG2 or SLC27A2 or ACSL1 or ACSL6 or ACSL5 or MEIKIN | -
MAR00417 | (9Z,12Z,15Z,18Z)-TTA + ATP + CoA ⇌ (9Z,12Z,15Z,18Z)-tetracosatetraenoyl-CoA + AMP + PPi | cytosol | 6.2.1.3 | ACSL4 or ACSBG1 or ACSL3 or ACSBG2 or SLC27A2 or ACSL1 or ACSL6 or ACSL5 or MEIKIN | -
MAR00421 | (6Z,9Z,12Z,15Z,18Z)-TPA + ATP + CoA ⇌ (6Z,9Z,12Z,15Z,18Z)-tetracosapentaenoyl-CoA + AMP + PPi | cytosol | 6.2.1.3 | ACSL4 or ACSBG1 or ACSL3 or ACSBG2 or SLC27A2 or ACSL1 or ACSL6 or ACSL5 or MEIKIN | 10479480, 9784915, 10479480, 9784915
MAR00425 | (4Z,7Z,10Z,13Z,16Z)-DPA + ATP + CoA ⇌ (4Z,7Z,10Z,13Z,16Z)-docosapentaenoyl-CoA + AMP + PPi | cytosol | 6.2.1.3 | ACSL4 or ACSBG1 or ACSL3 or ACSBG2 or SLC27A2 or ACSL1 or ACSL6 or ACSL5 or MEIKIN | -
MAR00429 | (11Z,14Z)-eicosadienoic acid + ATP + CoA ⇌ (11Z,14Z)-eicosadienoyl-CoA + AMP + PPi | cytosol | 6.2.1.3 | ACSL4 or ACSBG1 or ACSL3 or ACSBG2 or SLC27A2 or ACSL1 or ACSL6 or ACSL5 or MEIKIN | -
MAR00433 | (13Z,16Z)-docosadienoic acid + ATP + CoA ⇌ (13Z,16Z)-docosadienoyl-CoA + AMP + PPi | cytosol | 6.2.1.3 | ACSL4 or ACSBG1 or ACSL3 or ACSBG2 or SLC27A2 or ACSL1 or ACSL6 or ACSL5 or MEIKIN | -
MAR00437 | 10,13,16-docosatrienoyl-CoA + AMP + PPi ⇌ 10,13,16-docosatriynoic acid + ATP + CoA | cytosol | 6.2.1.3 | ACSL4 or ACSBG1 or ACSL3 or ACSBG2 or SLC27A2 or ACSL1 or ACSL6 or ACSL5 or MEIKIN | -

Subsystem: Fatty acid activation (cytosolic)